Exchange and demand reactions in an organism or community that the file does not name
Subsystem of CA2 (SystemsBioinformatics/pub-data), a genome-scale metabolic model of an organism or community that the file does not name. It holds 147 reactions.

Boundary reactions, extracellular space, both ways: D-Glucose; H2O; H+; 2-Phosphoglycolate; L-Leucine; 4-Hydroxybenzaldehyde; L-Alanine; Chloride; 5-Methylthio-D-ribose; Acetoacetate; Acetaldehyde; N-Acetyl-D-glucosamine; Choline; N-Acetyl-D-mannosamine; Phosphate; R Acetoin; Ammonium; Adenine; 2-Oxoglutarate; L-Malate; D-Alanine; L-Glutamine; Glycine; L-Threonine; L-Arginine; Cys-Gly; Maltose; Maltotriose; Fe3+; L-Lysine; Ornithine; L-Aspartate; Potassium; L-Proline; Butanesulfonate; Butyrate (n-C4:0); Benzoate; Calcium; 1,5-Diaminopentane; Choline sulfate; Magnesium; Mn2+; Co2+; Zinc; Succinate; Formate; Cold adapted KDO(2)-lipid (A); CO2; Core oligosaccharide lipid A; Carbon monoxide; L-Carnitine; Crotonobetaine; Cu2+; Cyanate; O2; L-Cystathionine; L-Glutamate; Diacetyl; Decanoate (n-C10:0); D-Serine; (enterobacterial common antigen)x4 core oligosaccharide lipid A; Phosphoethanolamine KDO(2)-lipid (A); D-Galacturonate; Hexadecanoate (n-C16:0); Ethanolamine; Fe2+; Fe(III)dicitrate; Enterochelin; Fe-enterobactin; Formamide; D-Fructose; Sn-Glycero-3-phosphocholine; Sn-Glycero-3-phosphoethanolamine; Sn-Glycero-3-phospho-1-inositol; Glycerophosphoserine; D-Glucosamine; Reduced glutathione; D-Glucarate; D-Glucuronate; Glycerol 3-phosphate; Glycine betaine; Glycerol 2-phosphate; 4-Amino-4-deoxy-L-arabinose modified core oligosaccharide lipid A (G. metallireducens, variant 1); Oxidized glutathione; Hydrogen peroxide; Guanine; Hydrogen sulfide; Protoheme; Hexanesulfonate; L-Histidine; 4-Hydroxyphenylacetate; Taurine; L-Isoleucine; Indole; Myo-Inositol; KDO(2)-lipid IV(A); Lactose; KDO(2)-lipid (A); Hepta-acylated core oligosaccharide lipid A (E. coli); Hepta-acylated KDO(2)-lipid (A); D-Malate; Maltoheptaose; Maltohexaose; Maltopentaose; Maltotetraose; D-Mannose; L-Methionine; L Methionine S oxide; L methionine R oxide; Molybdate; Undecaprenyl-diphospho-N-acetylmuramoyl-(N-acetylglucosamine)-L-ala-D-glu-meso-2,6-diaminopimeloyl-D-ala-D-ala; Methanesulfonate; Nitrate; Nitric oxide; Octanoate (n-C8:0); Phenylacetic acid; Propionate (n-C3:0); L-Prolinylglycine; Putrescine; Pyridoxine; Sulfate; L-Valine; Spermidine; Urea; Salmochelin-S4-Fe-III; Salmochelin-S4; Shikimate; Sulfite; Sulfur; Sucrose; L-tartrate; Tetrathionate; Trimethylamine; Trimethylamine N-oxide; Trehalose; Thiosulfate; Uracil; Vanillate; Xanthosine; L-Xylulose.

Boundary reactions, cytosol, leaves the system: 2-Octaprenyl-6-hydroxyphenol; P-Cresol; 4-Hydroxy-benzyl alcohol; 5'-deoxyribose; Bis-molybdopterin guanine dinucleotide; Heme O; Lipoate (protein bound).